Cardiolipin Biosynthesis CL(10:0/i-12:0/i-13:0/i-13:0) (SMP0180470)

Organism: Homo sapiens
Category: Metabolic

Description
Cardiolipin (CL) is an important component of the inner mitochondrial membrane where it constitutes about 20% of the total lipid composition. It is essential for the optimal function of numerous enzymes that are involved in mitochondrial energy metabolism (Wikipedia). Cardiolipin biosynthesis occurs mainly in the mitochondria, but there also exists an alternative synthesis route for CDP-diacylglycerol that takes place in the endoplasmic reticulum. This second route may supplement this pathway. All membrane-localized enzymes are coloured dark green in the image. First, dihydroxyacetone phosphate (or glycerone phosphate) from glycolysis is used by the cytosolic enzyme glycerol-3-phosphate dehydrogenase [NAD(+)] to synthesize sn-glycerol 3-phosphate. Second, the mitochondrial outer membrane enzyme glycerol-3-phosphate acyltransferase esterifies an acyl-group to the sn-1 position of sn-glycerol 3-phosphate to form 1-acyl-sn-glycerol 3-phosphate (lysophosphatidic acid or LPA). Third, the enzyme 1-acyl-sn-glycerol-3-phosphate acyltransferase converts LPA into phosphatidic acid (PA or 1,2-diacyl-sn-glycerol 3-phosphate) by esterifying an acyl-group to the sn-2 position of the glycerol backbone. PA is then transferred to the inner mitochondrial membrane to continue cardiolipin synthesis. Fourth, magnesium-dependent phosphatidate cytidylyltransferase catalyzes the conversion of PA into CDP-diacylglycerol. Fifth, CDP-diacylglycerol--glycerol-3-phosphate 3-phosphatidyltransferase synthesizes phosphatidylglycerophosphate (PGP). Sixth, phosphatidylglycerophosphatase and protein-tyrosine phosphatase dephosphorylates PGP to form phosphatidylglycerol (PG). Last, cardiolipin synthase catalyzes the synthesis of cardiolipin by transferring a phosphatidyl group from a second CDP-diacylglycerol to PG. It requires a divalent metal cation cofactor.

Proteins
Glycerol-3-phosphate dehydrogenase [NAD(+)], cytoplasmic (GPD1, P21695); 1-Acyl-sn-glycerol-3-phosphate acyltransferase epsilon (AGPAT5, Q9NUQ2); Phosphatidate cytidylyltransferase 2 (CDS2, O95674); CDP-diacylglycerol--glycerol-3-phosphate 3-phosphatidyltransferase, mitochondrial (PGS1, Q32NB8); Phosphatidylglycerophosphatase and protein-tyrosine phosphatase 1 (PTPMT1, Q8WUK0); Cardiolipin synthase (CRLS1, Q9UJA2); Glycerol-3-phosphate acyltransferase

Genes in the diagram
GPAM

Metabolites
CDP-DG(i-13:0/i-13:0); Coenzyme A; Cytidine monophosphate; Cytidine triphosphate; Decanoyl-CoA; Dihydroxyacetone phosphate; Glycerol 3-phosphate; Hydrogen Ion; Isododecanoyl-CoA; LysoPA(10:0/0:0); NAD; NADH; PA(10:0/i-12:0); PG(16:0/16:0); Phosphate; Pyrophosphate; Water

Reactions among these elements
1. Dihydroxyacetone phosphate + NADH => Glycerol 3-phosphate + NAD; catalyst: Glycerol-3-phosphate dehydrogenase [NAD(+)], cytoplasmic (GPD1)
2. Decanoyl-CoA + Glycerol 3-phosphate => Coenzyme A + LysoPA(10:0/0:0); catalyst: Glycerol-3-phosphate acyltransferase (GPAM), glycerol-3-phosphate acyltransferase
3. LysoPA(10:0/0:0) + Isododecanoyl-CoA => Coenzyme A + PA(10:0/i-12:0); catalyst: 1-Acyl-sn-glycerol-3-phosphate acyltransferase epsilon

References
PMID 16678169, PMID 21173190, PMID 22409430, PMID 16460752, PMID 24549054, PMID 7772607, PMID 14702039, PMID 17974005